Cardiolipin Biosynthesis CL(a-13:0/i-18:0/i-17:0/i-20:0) (SMP0047401, PW048307)

Organism: Homo sapiens
Category: Disease

Steps
1. NADH + Dihydroxyacetone phosphate + Hydrogen Ion => NAD + Glycerol 3-phosphate; catalysed by Glycerol-3-phosphate dehydrogenase [NAD(+)], cytoplasmic (GPD1)
2. Anteisotridecanoyl-CoA + Glycerol 3-phosphate => Coenzyme A + LPA(a-13:0/0:0); catalysed by Glycerol-3-phosphate acyltransferase 1, mitochondrial (GPAM)
3. Isooctadecanoyl-CoA + LPA(a-13:0/0:0) => Coenzyme A + PA(a-13:0/i-18:0); catalysed by 1-acyl-sn-glycerol-3-phosphate acyltransferase epsilon (AGPAT5)
4. Cytidine triphosphate + PA(a-13:0/i-18:0) => CDP-DG(a-13:0/i-18:0) + Pyrophosphate; catalysed by Phosphatidate cytidylyltransferase 2 (CDS2); EC 2.7.7.41
5. CDP-DG(a-13:0/i-18:0) + Glycerol 3-phosphate => Cytidine monophosphate + PGP(a-13:0/i-18:0); catalysed by CDP-diacylglycerol--glycerol-3-phosphate 3-phosphatidyltransferase, mitochondrial (PGS1); EC 2.7.8.5
6. Water + PGP(a-13:0/i-18:0) => PG(a-13:0/i-18:0) + Phosphate; catalysed by Phosphatidylglycerophosphatase and protein-tyrosine phosphatase 1 (PTPMT1)
7. PG(a-13:0/i-18:0) + CDP-DG(i-17:0/i-20:0) => Cytidine monophosphate + CL(a-13:0/i-18:0/i-17:0/i-20:0); catalysed by Cardiolipin synthase (CRLS1)

Linked pathways
Glycolysis via Dihydroxyacetone phosphate

Proteins
Phosphatidate cytidylyltransferase 2 (CDS2, O95674); Cardiolipin synthase (CRLS1, Q9UJA2); CDP-diacylglycerol--glycerol-3-phosphate 3-phosphatidyltransferase, mitochondrial (PGS1, Q32NB8); Glycerol-3-phosphate acyltransferase 1, mitochondrial (GPAM, Q9HCL2); Glycerol-3-phosphate dehydrogenase [NAD(+)], cytoplasmic (GPD1, P21695); Phosphatidylglycerophosphatase and protein-tyrosine phosphatase 1 (PTPMT1, Q8WUK0); 1-acyl-sn-glycerol-3-phosphate acyltransferase epsilon (AGPAT5, Q9NUQ2)

Metabolites
Anteisotridecanoyl-CoA; CDP-DG(a-13:0/i-18:0); CDP-DG(i-17:0/i-20:0); CL(a-13:0/i-18:0/i-17:0/i-20:0); Coenzyme A; Cytidine monophosphate; Cytidine triphosphate; Dihydroxyacetone phosphate; Glycerol 3-phosphate; Hydrogen Ion; Isooctadecanoyl-CoA; LPA(a-13:0/0:0); NAD; NADH; PA(a-13:0/i-18:0); PG(a-13:0/i-18:0); PGP(a-13:0/i-18:0); Phosphate; Pyrophosphate; Water

Description
Cardiolipin (CL) is an important component of the inner mitochondrial membrane where it constitutes about 20% of the total lipid composition. It is essential for the optimal function of numerous enzymes that are involved in mitochondrial energy metabolism. (Wikipedia) Cardiolipin biosynthesis occurs mainly in the mitochondria, but there also exists an alternative synthesis route for CDP-diacylglycerol that takes place in the endoplasmic reticulum. This second route may supplement this pathway. All membrane-localized enzymes are coloured dark green in the image. First, dihydroxyacetone phosphate (or glycerone phosphate) from glycolysis is used by the cytosolic enzyme glycerol-3-phosphate dehydrogenase [NAD(+)] to synthesize sn-glycerol 3-phosphate. Second, the mitochondrial outer membrane enzyme glycerol-3-phosphate acyltransferase esterifies an acyl-group to the sn-1 position of sn-glycerol 3-phosphate to form 1-acyl-sn-glycerol 3-phosphate (lysophosphatidic acid or LPA). Third, the enzyme 1-acyl-sn-glycerol-3-phosphate acyltransferase converts LPA into phosphatidic acid (PA or 1,2-diacyl-sn-glycerol 3-phosphate) by esterifying an acyl-group to the sn-2 position of the glycerol backbone. PA is then transferred to the inner mitochondrial membrane to continue cardiolipin synthesis. Fourth, magnesium-dependent phosphatidate cytidylyltransferase catalyzes the conversion of PA into CDP-diacylglycerol. Fifth, CDP-diacylglycerol--glycerol-3-phosphate 3-phosphatidyltransferase synthesizes phosphatidylglycerophosphate (PGP). Sixth, phosphatidylglycerophosphatase and protein-tyrosine phosphatase dephosphorylates PGP to form phosphatidylglycerol (PG). Last, cardiolipin synthase catalyzes the synthesis of cardiolipin by transferring a phosphatidyl group from a second CDP-diacylglycerol to PG. It requires a divalent metal cation cofactor. Newly synthesized cardiolipins undergo remodeling, a process carried out by the enzyme tafazzin. A mutated tafazzin gene disrupts this post-synthetic remodeling and causes Barth syndrome (BTHS), an X-linked human disease (PMID: 16973164). BTHS patients seem to lack acyl specificity and consequently, many potential cardiolipin species can exist (PMID: 16226238).

References
PMID 16678169, PMID 21173190, PMID 22409430, PMID 18238778, PMID 16460752, PMID 24549054, PMID 7772607, PMID 14702039, PMID 17974005